One subsystem of SRR9220350.asm1 (Gibbons-Lab/2021_microbiome_course_data), a genome-scale metabolic model of an organism or community that the file does not name: 4 reactions and 2 genes.
The model file names no subsystems; reactions are grouped by the subsystem or pathway that their identifiers have in BiGG, VMH, KEGG or MetaCyc, so a group may be only a fragment of its pathway.

1. AACT
   Acetyl-CoA + 2-Oxoglutarate + H2O + 2 H+ <=> Coenzyme A + 2 Hydroxybutane 1 2 4 tricarboxylate C7H7O7  (cytosol)
   Genes: k141_35_62

2. HCITI
   2 Hydroxybutane 1 2 4 tricarboxylate C7H7O7 <=> Homoisocitrate C7H7O7  (cytosol)

3. HICITD
   Homoisocitrate C7H7O7 + Nicotinamide adenine dinucleotide <=> 2 Oxoadipate + CO2 + 3 H+ + Nicotinamide adenine dinucleotide - reduced  (cytosol)
   Genes: k141_35_62

4. Dihydrodipicolinate reductase (NADH) reversible, EC 1.3.1.26
   2,3-Dihydrodipicolinate + H+ + Nicotinamide adenine dinucleotide - reduced => Nicotinamide adenine dinucleotide + 2,3,4,5-Tetrahydrodipicolinate  (cytosol)
   Genes: k141_35_106
   MetaNetX MNXR134417

Genes: k141_35_62, k141_35_106

Subsystem: Lysine biosynthesis